Pathway: Biotin metabolism - Streptomyces sp. WP-1
KEGG pathway strw00780
Organism: Streptomyces sp. WP-1 (Prokaryotes > Bacteria > Actinomycetota > Streptomyces)
Derived from the reference map by orthology, which does not show that the pathway is active here.
Only part of this genome's gene assignments is listed here.
Class: Metabolism > Metabolism of cofactors and vitamins

[Reactions]
  3-Ketoglutaryl-[acp] methyl ester => 3-Hydroxyglutaryl-[acp] methyl ester. 3-Ketoglutaryl-[acp] methyl ester + NADPH + H+ <=> 3-Hydroxyglutaryl-[acp] methyl ester + NADP+ (R10116, EC 1.1.1.100). Catalysed by 3-oxoacyl-[acyl-carrier protein] reductase: fabG (QHG49_29570).
  3-Ketopimeloyl-[acp] methyl ester => 3-Hydroxypimeloyl-[acp] methyl ester. 3-Ketopimeloyl-[acp] methyl ester + NADPH + H+ <=> 3-Hydroxypimeloyl-[acp] methyl ester + NADP+ (R10120, EC 1.1.1.100). Catalysed by 3-oxoacyl-[acyl-carrier protein] reductase: fabG.
  7,8-Diaminononanoate => Dethiobiotin. ATP + 7,8-Diaminononanoate + CO2 <=> ADP + Orthophosphate + Dethiobiotin (R03182, EC 6.3.3.3). Catalysed by dethiobiotin synthetase: bioD (QHG49_29920).
  Dethiobiotin => Biotin. Dethiobiotin + Sulfur donor + 2 S-Adenosyl-L-methionine + 2 e- + 2 H+ <=> Biotin + 2 L-Methionine + 2 5'-Deoxyadenosine (R01078, EC 2.8.1.6). Catalysed by biotin synthase: bioB (QHG49_29930).
  8-Amino-7-(carboxyamino)nonanoate => Dethiobiotin. 8-Amino-7-(carboxyamino)nonanoate + ATP <=> Dethiobiotin + ADP + Orthophosphate (R12934, EC 6.3.3.3). Catalysed by dethiobiotin synthetase: bioD.

[Modules complete in this genome]
  Biotin biosynthesis, pimeloyl-ACP/CoA => biotin (M00123)
